Reactions with no subsystem in Chloroflexus aurantiacus (strain ATCC 29366 / DSM 635 / J-10-fl) (part 1 of 5)
Subsystem of Path2Models BMID000000140966, a genome-scale metabolic model of Chloroflexus aurantiacus (strain ATCC 29366 / DSM 635 / J-10-fl). It holds 737 reactions and 586 genes.

1. Cystathionine L-homocysteine-lyase (deaminating), EC 4.4.1.8
   H2O + cystathionine ⇌ homocysteine zwitterion + NH4(+) + pyruvate  (intracellular)
   Genes: Caur_1646

2. MNXR2930_i, EC 2.1.1.10
   H(+) + 2 L-methionine zwitterion ⇌ S-methyl-L-methionine zwitterion + homocysteine zwitterion  (intracellular)
   Genes: MetaCyc_GIXU_3136_MONOMER

3. MNXR62280_i, EC 1.4.3.4
   H2O + dioxygen + 5-MeOT ⇌ NH4(+) + hydrogen peroxide + 5-methoxyindoleacetaldehyde  (intracellular)
   Genes: MetaCyc_GIXU_2286_MONOMER

4. MNXR61471_i, EC 1.7.2.2
   7 H(+) + nitrite + 6 a reduced c-type cytochrome ⇌ NH4(+) + 2 H2O + 6 ferricytochrome c  (intracellular)
   Genes: MetaCyc_GIXU_1591_MONOMER

5. MNXR61999_i, EC 1.1.2.3
   (S)-lactate + 2 ferricytochrome c ⇌ 2 a reduced c-type cytochrome + pyruvate  (intracellular)
   Genes: MetaCyc_GIXU_1699_MONOMER

6. MNXR63083_i, EC 1.7.2.-
   3 H(+) + a reduced c-type cytochrome + nitric oxide ⇌ ferricytochrome c + hydroxylamine  (intracellular)

7. MNXR62051_i, EC 1.7.2.1
   H2O + nitric oxide + ferricytochrome c ⇌ 2 H(+) + nitrite + a reduced c-type cytochrome  (intracellular)
   Genes: MetaCyc_GIXU_1591_MONOMER

8. MNXR61920_i, EC 1.1.2.4
   2 H(+) + 2 a reduced c-type cytochrome + pyruvate ⇌ 2 ferricytochrome c + (R)-lactate  (intracellular)
   Genes: MetaCyc_GIXU_686_MONOMER or MetaCyc_GIXU_2162_MONOMER or MetaCyc_GIXU_2164_MONOMER

9. MNXR61914_i, EC 1.9.3.1
   2 H2O + 4 ferricytochrome c ⇌ 4 a reduced c-type cytochrome + dioxygen  (intracellular)
   Genes: MetaCyc_GIXU_2171_MONOMER or MetaCyc_GIXU_2173_MONOMER or MetaCyc_GIXU_2464_MONOMER or MetaCyc_GIXU_2172_MONOMER or MetaCyc_GIXU_2465_MONOMER

10. MNXR62554_i, EC 1.7.2.4
   H2O + 2 ferricytochrome c + dinitrogen ⇌ 2 H(+) + 2 a reduced c-type cytochrome + dinitrogen oxide  (intracellular)

11. MNXR62050_i, EC 1.7.2.5
   H2O + 2 ferricytochrome c + dinitrogen oxide ⇌ 2 H(+) + 2 a reduced c-type cytochrome + 2 nitric oxide  (intracellular)

12. MNXR61449_i, EC 1.10.2.2
   2 a reduced c-type cytochrome + L-glutamine residue ⇌ an ubiquinol + 2 ferricytochrome c  (intracellular)

13. MNXR63900_i, EC 1.1.5.3
   L-glutamine residue + sn-glycerol 3-phosphate(2-) ⇌ an ubiquinol + glycerone phosphate  (intracellular)
   Genes: MetaCyc_GIXU_3337_MONOMER or MetaCyc_GIXU_3339_MONOMER

14. MNXR63940_i, EC 1.7.99.4
   nitrite + H2O + L-glutamine residue ⇌ an ubiquinol + nitrate  (intracellular)
   Genes: MetaCyc_GIXU_3250_MONOMER

15. MNXR62271_i, EC 1.1.5.5
   ethanol + L-glutamine residue ⇌ an ubiquinol + acetaldehyde  (intracellular)
   Genes: MetaCyc_GIXU_32_MONOMER or MetaCyc_GIXU_159_MONOMER or MetaCyc_GIXU_420_MONOMER or MetaCyc_GIXU_1130_MONOMER or MetaCyc_GIXU_1989_MONOMER or MetaCyc_GIXU_2855_MONOMER or MetaCyc_GIXU_3226_MONOMER or MetaCyc_GIXU_3895_MONOMER

16. MNXR63912_i, EC 1.6.5.3, 1.6.5.9
   H(+) + NADH(2-) + L-glutamine residue ⇌ an ubiquinol + NAD(+)  (intracellular)
   Genes: MetaCyc_GIXU_2006_MONOMER or MetaCyc_GIXU_2250_MONOMER or MetaCyc_GIXU_2953_MONOMER

17. MNXR62045_i, EC 1.6.5.3
   5 H(+) + NADH(2-) + L-glutamine residue ⇌ 4 H(+) + an ubiquinol + NAD(+)  (intracellular)
   Genes: MetaCyc_GIXU_1203_MONOMER or MetaCyc_GIXU_1206_MONOMER or MetaCyc_GIXU_2006_MONOMER or MetaCyc_GIXU_2007_MONOMER or MetaCyc_GIXU_2013_MONOMER or MetaCyc_GIXU_2250_MONOMER or MetaCyc_GIXU_2817_MONOMER or MetaCyc_GIXU_2943_MONOMER or MetaCyc_GIXU_2952_MONOMER or MetaCyc_GIXU_2953_MONOMER

18. MNXR64189_i, EC 1.3.5.1
   succinate(2-) + L-glutamine residue ⇌ an ubiquinol + fumarate(2-)  (intracellular)
   Genes: MetaCyc_GIXU_1905_MONOMER or MetaCyc_GIXU_1907_MONOMER

19. MNXR61961_i, EC 1.1.5.2
   beta-D-glucose + L-glutamine residue ⇌ an ubiquinol + D-glucono-1,5-lactone  (intracellular)

20. MNXR63948_i, EC 1.3.5.2, 1.3.99.11
   (S)-dihydroorotate + L-glutamine residue ⇌ an ubiquinol + orotate  (intracellular)
   Genes: MetaCyc_GIXU_2111_MONOMER or MetaCyc_GIXU_2377_MONOMER or MetaCyc_GIXU_3979_MONOMER

21. succinate:acceptor oxidoreductase, EC 1.3.99.1
   AH2 + fumarate(2-) ⇌ succinate(2-) + an oxidized electron acceptor  (intracellular)
   Genes: Caur_1880 or Caur_1881 or Caur_1882 or MetaCyc_GIXU_1905_MONOMER or MetaCyc_GIXU_1907_MONOMER or MetaCyc_GIXU_1906_MONOMER

22. MNXR62000_i
   pyruvate + AH2 ⇌ (S)-lactate + an oxidized electron acceptor  (intracellular)
   Genes: MetaCyc_GIXU_1699_MONOMER

23. MNXR62680_i, EC 1.3.99.-
   AH2 + (2E)-3-[(3aS,4S,5R,7aS)-5-hydroxy-7a-methyl-1-oxo-octahydro-1H-inden-4-yl]prop-2-enoyl-CoA ⇌ 5-hydroxy-3-[(3aS,4S,5R,7aS)-7a-methyl-1,5-dioxo-octahydro-1H-inden-4-yl]propanoyl-CoA + an oxidized electron acceptor  (intracellular)
   Genes: MetaCyc_GIXU_3634_MONOMER

24. MNXR22342_i, EC 1.1.1.145
   H(+) + NADPH + 3-[(3aS,4S,7aS)-7a-methyl-1,5-dioxo-octahydro-1H-inden-4-yl]propanoyl-CoA ⇌ 5-hydroxy-3-[(3aS,4S,5R,7aS)-7a-methyl-1,5-dioxo-octahydro-1H-inden-4-yl]propanoyl-CoA + NADP(+)  (intracellular)
   Genes: MetaCyc_GIXU_3582_MONOMER

25. primary_alcohol:NADP+ oxidoreductase, EC 1.1.1.2, 1.1.1.71
   H(+) + aldehyde + NADPH ⇌ NADP(+) + a primary alcohol  (intracellular)
   Genes: MetaCyc_GIXU_32_MONOMER or MetaCyc_GIXU_159_MONOMER or MetaCyc_GIXU_420_MONOMER or MetaCyc_GIXU_1130_MONOMER or MetaCyc_GIXU_1989_MONOMER or MetaCyc_GIXU_2320_MONOMER or MetaCyc_GIXU_2855_MONOMER or MetaCyc_GIXU_3226_MONOMER or MetaCyc_GIXU_3895_MONOMER

26. MNXR62107_i, EC 1.8.1.-
   H2O + NAD(+) + a primary alcohol ⇌ H(+) + NADH(2-) + alkyl hydroperoxide  (intracellular)
   Genes: MetaCyc_GIXU_26_MONOMER or MetaCyc_GIXU_65_MONOMER or MetaCyc_GIXU_947_MONOMER or MetaCyc_GIXU_2029_MONOMER or MetaCyc_GIXU_2538_MONOMER or MetaCyc_GIXU_3272_MONOMER

27. 2-Propyn-1-al:NAD+ oxidoreductase, EC 1.2.1.3
   H2O + prop-2-ynal + NAD(+) ⇌ 2 H(+) + NADH(2-) + propynoate  (intracellular)
   Genes: Caur_1767

28. pyruvate:NAD+ 2-oxidoreductase (CoA-acetylating), EC 1.2.1.-, 1.2.1.51, 1.2.4.1, 1.8.1.4, 2.3.1.12
   CoA + pyruvate + NAD(+) ⇌ NADH(2-) + CO(2) + acetyl-CoA(4-)  (intracellular)
   Genes: Caur_0170 or Caur_1333 or Caur_1334 or Caur_1335 or Caur_1972 or Caur_1973 or Caur_1974 or Caur_2805 or Caur_2840 or Caur_3121 or Caur_3671 or Caur_3672 or MetaCyc_GIXU_2886_MONOMER

29. Acetyl-CoA:carbon-dioxide ligase (ADP-forming), EC 6.4.1.2
   acetyl-CoA(4-) + Carboxybiotin-carboxyl-carrier protein ⇌ malonyl-CoA(5-) + Holo-[carboxylase]  (intracellular)
   Genes: Caur_1647 or Caur_1648 or Caur_3421 or Caur_3739 or Caur_1378

30. biotin-carboxyl-carrier-protein:carbon-dioxide ligase (ADP-forming), EC 6.3.4.14
   ATP + bicarbonate + Holo-[carboxylase] ⇌ Carboxybiotin-carboxyl-carrier protein + ADP + phosphate  (intracellular)
   Genes: Caur_1378 or Caur_3421 or Caur_1647 or Caur_1648 or Caur_3739

31. Tetrahydrosarcinapterin + Acetyl-CoA <=> 5-Methyl-H4SPT + CoA + CO, EC 2.3.1.-
   5,6,7,8-tetrahydrosarcinapterin + acetyl-CoA(4-) ⇌ 5-methyltetrahydrosarcinapterin(4-) + CoA + carbon monoxide(1+)  (intracellular)
   Genes: Caur_3467 or Caur_3469

32. MNXR22346_i, EC 3.1.2.-
   H2O + 3-[(3aS,4S,5R,7aS)-5-hydroxy-7a-methyl-1-oxo-octahydro-1H-inden-4-yl]-3-oxopropanoyl-CoA ⇌ H(+) + 3-[(3aS,4S,5R,7aS)-5-hydroxy-7a-methyl-1-oxo-octahydro-1H-indene-4-carboxylate + acetyl-CoA(4-)  (intracellular)

33. MNXR62627_i, EC 2.3.1.16
   CoA + 3-oxohexanoyl-CoA ⇌ acetyl-CoA(4-) + butanoyl-CoA  (intracellular)
   Genes: MetaCyc_GIXU_3268_MONOMER

34. MNXR61853_i, EC 2.3.1.169
   CoA + a [methyl-Co(III) corrinoid Fe-S protein] + carbon monoxide ⇌ acetyl-CoA(4-) + a [Co(I) corrinoid Fe-S protein]  (intracellular)

35. MNXR20546_i, EC 2.1.1.258
   5-methyltetrahydrofolate(2-) + a [Co(I) corrinoid Fe-S protein] ⇌ (6S)-5,6,7,8-tetrahydrofolate + a [methyl-Co(III) corrinoid Fe-S protein]  (intracellular)

36. MNXR62026_i, EC 2.1.2.9
   (6S)-5,6,7,8-tetrahydrofolate + N-formylmethionyl-tRNA(fMet) ⇌ 10-formyltetrahydrofolate(2-) + L-methionyl-tRNA(fMet)  (intracellular)
   Genes: MetaCyc_GIXU_33_MONOMER

37. MNXR20390_i, EC 2.1.2.10
   a [glycine-cleavage complex H protein] N6-aminomethyldihydrolipoyl-L-lysine + (6S)-5,6,7,8-tetrahydrofolate ⇌ a [glycine-cleavage complex H protein] N6-dihydrolipoyl-L-lysine + NH4(+) + (6R)-5,10-methylenetetrahydrofolate  (intracellular)
   Genes: MetaCyc_GIXU_3547_MONOMER

38. MNXR23378_i, EC 1.8.1.4
   H(+) + NADH(2-) + a [glycine-cleavage complex H protein] N6-lipoyl-L-lysine ⇌ a [glycine-cleavage complex H protein] N6-dihydrolipoyl-L-lysine + NAD(+)  (intracellular)
   Genes: MetaCyc_GIXU_2886_MONOMER

39. 2-Oxoglutarate dehydrogenase complex, EC 1.2.1.52, 1.2.4.2, 1.8.1.4, 2.3.1.61
   CoA + 2-oxoglutarate + NAD(+) ⇌ NADH(2-) + CO(2) + succinyl-CoA(5-)  (intracellular)
   Genes: Caur_0170 or Caur_0249 or Caur_0250 or Caur_0952 or Caur_0953 or Caur_1691 or Caur_2840 or Caur_3726 or Caur_3727

40. 3-methyl-2-oxobutanoate:[dihydrolipoyllysine-residue (2-methylpropanoyl)transferase] lipoyllysine 2-oxidoreductase (decarboxylating, acceptor-2-methylpropanoylating), EC 1.2.4.4
   H(+) + 3-methyl-2-oxobutanoate + Enzyme N6-(lipoyl)lysine ⇌ CO(2) + [Dihydrolipoyllysine-residue (2-methylpropanoyl)transferase] S-(2-methylpropanoyl)dihydrolipoyllysine  (intracellular)
   Genes: Caur_1692 or Caur_1693

41. (S)-3-Methyl-2-oxopentanoate:[dihydrolipoyllysine-residue (2-methylpropanoyl)transferase] lipoyllysine 2-oxidoreductase (decarboxylating, acceptor-2-methylpropanoylating), EC 1.2.4.4
   H(+) + (S)-3-methyl-2-oxovalerate + Enzyme N6-(lipoyl)lysine ⇌ CO(2) + [Dihydrolipoyllysine-residue (2-methylpropanoyl)transferase] S-(2-methylbutanoyl)dihydrolipoyllysine  (intracellular)
   Genes: Caur_1692 or Caur_1693

42. 4-methyl-2-oxopentanoate:[dihydrolipoyllysine-residue (2-methylpropanoyl)transferase] lipoyllysine 2-oxidoreductase (decarboxylating, acceptor-2-methylpropanoylating), EC 1.2.4.4
   H(+) + 4-methyl-2-oxopentanoate + Enzyme N6-(lipoyl)lysine ⇌ CO(2) + [Dihydrolipoyllysine-residue (2-methylpropanoyl)transferase] S-(3-methylbutanoyl)dihydrolipoyllysine  (intracellular)
   Genes: Caur_1692 or Caur_1693

43. 2-oxoglutarate:[dihydrolipoyllysine-residue succinyltransferase]-lipoyllysine 2-oxidoreductase (decarboxylating, acceptor-succinylating), EC 1.2.4.2
   2 H(+) + 2-oxoglutarate + Enzyme N6-(lipoyl)lysine ⇌ CO(2) + [Dihydrolipoyllysine-residue succinyltransferase] S-succinyldihydrolipoyllysine  (intracellular)
   Genes: Caur_0170 or Caur_0249 or Caur_0250 or Caur_0952 or Caur_0953 or Caur_1691 or Caur_2840 or Caur_3726 or Caur_3727

44. (1R,2S)-1-hydroxybutane-1,2,4-tricarboxylate:NAD+ oxidoreductase (decarboxylating), EC 1.1.1.87
   H(+) + oxalo-glutarate ⇌ CO(2) + 2-oxoadipate(2-)  (intracellular)
   Genes: Caur_0331

45. RXN-13158.c, EC 1.1.1.85
   NAD(+) + (2R,3S)-3-isopropylmalate(2-) ⇌ NADH(2-) + CO(2) + 4-methyl-2-oxopentanoate  (intracellular)
   Genes: Caur_0041 or MetaCyc_GIXU_41_MONOMER or MetaCyc_GIXU_334_MONOMER

46. MNXR61998_i, EC 1.2.4.4
   H(+) + 4-methyl-2-oxopentanoate + an [apo BCAA dehydrogenase E2 protein] N6-lipoyl-L-lysine ⇌ a [apo BCAA dehydrogenase E2 protein] N6-S-[3-methylbutanoyl]dihydrolipoyl-L-lysine + CO(2)  (intracellular)
   Genes: MetaCyc_GIXU_1717_MONOMER

47. MNXR61625_i
   CoA + 2-oxoglutarate + NAD(+) ⇌ NADH(2-) + CO(2) + succinyl-CoA  (intracellular)
   Genes: MetaCyc_GIXU_3781_MONOMER

48. MNXR61480_i, EC 1.2.7.3
   CO(2) + 2 reduced ferredoxin + succinyl-CoA ⇌ CoA + 2 oxidized ferredoxin + 2-oxoglutarate  (intracellular)
   Genes: MetaCyc_GIXU_253_MONOMER

49. MNXR19607_i, EC 1.2.4.2
   2 H(+) + a [2-oxoglutarate dehydrogenase E2 protein] N6-lipoyl-L-lysine + 2-oxoglutarate ⇌ a [2-oxoglutarate dehydrogenase E2 protein] N6-S-succinyldihydrolipoyl-L-lysine + CO(2)  (intracellular)
   Genes: MetaCyc_GIXU_1375_MONOMER or MetaCyc_GIXU_3781_MONOMER

50. MNXR63852_i, EC 2.3.1.61
   H(+) + a [2-oxoglutarate dehydrogenase E2 protein] N6-dihydrolipoyl-L-lysine + succinyl-CoA ⇌ CoA + a [2-oxoglutarate dehydrogenase E2 protein] N6-S-succinyldihydrolipoyl-L-lysine  (intracellular)
   Genes: MetaCyc_GIXU_2000_MONOMER

51. MNXR24112_i, EC 1.2.4.1
   H(+) + pyruvate + a [pyruvate dehydrogenase E2 protein] N6-lipoyl-L-lysine ⇌ CO(2) + a [pyruvate dehydrogenase E2 protein] N6-S-acetyldihydrolipoyl-L-lysine  (intracellular)
   Genes: MetaCyc_GIXU_1354_MONOMER or MetaCyc_GIXU_1998_MONOMER or MetaCyc_GIXU_3170_MONOMER or MetaCyc_GIXU_3725_MONOMER

52. MNXR62612_i
   Thiamine diphosphate + a [pyruvate dehydrogenase E2 protein] N6-S-acetyldihydrolipoyl-L-lysine ⇌ a [pyruvate dehydrogenase E2 protein] N6-lipoyl-L-lysine + 2-Hydroxyethyl-ThPP  (intracellular)
   Genes: MetaCyc_GIXU_1354_MONOMER or MetaCyc_GIXU_1998_MONOMER or MetaCyc_GIXU_3170_MONOMER or MetaCyc_GIXU_3725_MONOMER

53. MNXR24110_i, EC 1.8.1.4
   H(+) + NADH(2-) + a [pyruvate dehydrogenase E2 protein] N6-lipoyl-L-lysine ⇌ a [pyruvate dehydrogenase E2 protein] N6-dihydrolipoyl-L-lysine + NAD(+)  (intracellular)

54. MNXR24111_i, EC 2.3.1.12
   CoA + a [pyruvate dehydrogenase E2 protein] N6-S-acetyldihydrolipoyl-L-lysine ⇌ a [pyruvate dehydrogenase E2 protein] N6-dihydrolipoyl-L-lysine + acetyl-CoA(4-)  (intracellular)

55. MNXR22325_i, EC 2.3.1.16
   CoA + 3,22-dioxochol-4-en-24-oyl-CoA ⇌ acetyl-CoA(4-) + 3-oxo-23,24-bisnorchol-4-en-22-oyl-CoA  (intracellular)
   Genes: MetaCyc_GIXU_3268_MONOMER

56. MNXR62678_i, EC 1.3.99.-
   3-oxo-23,24-bisnorchol-4-en-22-oyl-CoA + an oxidized electron acceptor ⇌ 3-oxo-23,24-bisnorchol-4,17(20)-dien-22-oyl-CoA + AH2  (intracellular)

57. MNXR22339_i, EC 4.2.1.-
   3-oxo-23,24-bisnorchol-4,17(20)-dien-22-oyl-CoA + H2O ⇌ 3-oxo-23,24-bisnorchol-4-en-17-ol-22-oyl-CoA  (intracellular)

58. MNXR62679_i, EC 2.3.1.-
   androstenedione + propanoyl-CoA ⇌ 3-oxo-23,24-bisnorchol-4-en-17-ol-22-oyl-CoA  (intracellular)

59. MNXR63289_i
   H(+) + 2-acetyllactate + an oxidized electron acceptor ⇌ CO(2) + butane-2,3-dione + AH2  (intracellular)

60. MNXR57578_i, EC 4.1.99.19
   2 H(+) + 2-iminoacetate + 5'-deoxyadenosine + L-methionine zwitterion + 4-methylphenol + an oxidized electron acceptor ⇌ S-adenosyl-L-methionine + AH2 + L-tyrosine zwitterion  (intracellular)

61. MNXR62673_i, EC 1.3.99.-
   3-oxochol-4-en-24-oyl-CoA + an oxidized electron acceptor ⇌ 3-oxochol-4,22-dien-24-oyl-CoA + AH2  (intracellular)

62. MNXR22323_i, EC 4.2.1.-
   3-oxochol-4,22-dien-24-oyl-CoA + H2O ⇌ 22-hydroxy-3-oxochol-4-en-24-oyl-CoA  (intracellular)

63. MNXR22324_i, EC 1.1.1.35
   H(+) + NADH(2-) + 3,22-dioxochol-4-en-24-oyl-CoA ⇌ NAD(+) + 22-hydroxy-3-oxochol-4-en-24-oyl-CoA  (intracellular)

64. (1R,2S)-1-hydroxybutane-1,2,4-tricarboxylate:NAD+ oxidoreductase (decarboxylating), EC 1.1.1.155, 1.1.1.87
   H(+) + NADH(2-) + oxalo-glutarate ⇌ NAD(+) + (1R,2S)-homoisocitrate  (intracellular)
   Genes: Caur_0331

65. (R)-2-hydroxybutane-1,2,4-tricarboxylate hydro-lyase [(1R,2S)-1-hydroxybutane-1,2,4-tricarboxylate-forming], EC 4.2.1.114
   (1R,2S)-homoisocitrate ⇌ (2R)-homocitrate  (intracellular)
   Genes: Caur_0329 or Caur_0330

66. L-Histidinol:NAD+ oxidoreductase, EC 1.1.1.23
   3 H(+) + 2 NADH(2-) + L-histidine zwitterion ⇌ L-histidinol(1+) + H2O + 2 NAD(+)  (intracellular)
   Genes: Caur_2694 or MetaCyc_GIXU_2740_MONOMER

67. MNXR37719_i, EC 1.5.1.-
   5,6,7,8-tetrahydrobiopterin + NAD(+) ⇌ H(+) + NADH(2-) + 7,8-dihydrobiopterin  (intracellular)

68. MNXR37718_i, EC 4.2.1.96
   4a-hydroxytetrahydrobiopterin ⇌ H2O + 7,8-dihydrobiopterin  (intracellular)
   Genes: MetaCyc_GIXU_3214_MONOMER

69. MNXR22345_i, EC 1.1.1.35
   H(+) + NADH(2-) + 3-[(3aS,4S,5R,7aS)-5-hydroxy-7a-methyl-1-oxo-octahydro-1H-inden-4-yl]-3-oxopropanoyl-CoA ⇌ NAD(+) + 3-[(3aS,4S,5R,7aS)-5-hydroxy-7a-methyl-1-oxo-octahydro-1H-inden-4-yl]-3-hydroxypropanoyl-CoA  (intracellular)

70. MNXR22344_i, EC 4.2.1.-
   H2O + (2E)-3-[(3aS,4S,5R,7aS)-5-hydroxy-7a-methyl-1-oxo-octahydro-1H-inden-4-yl]prop-2-enoyl-CoA ⇌ 3-[(3aS,4S,5R,7aS)-5-hydroxy-7a-methyl-1-oxo-octahydro-1H-inden-4-yl]-3-hydroxypropanoyl-CoA  (intracellular)

71. MNXR23954_i, EC 1.3.1.9
   H(+) + NADH(2-) + a trans hexadecenoyl-[acp] ⇌ a palmitoyl-[acp] + NAD(+)  (intracellular)

72. MNXR37887_i, EC 3.1.2.14
   H2O + a palmitoyl-[acp] ⇌ H(+) + palmitate + holo-[acyl-carrier protein]  (intracellular)

73. MNXR37888_i, EC 3.1.2.14
   H2O + a palmitoleoyl-[acp] ⇌ H(+) + holo-[acyl-carrier protein] + palmitoleate  (intracellular)

74. MNXR63775_i, EC 3.1.2.14
   H2O + a stearoyl-[acp] ⇌ H(+) + stearate + holo-[acyl-carrier protein]  (intracellular)

75. MNXR36778_i, EC 2.3.1.179
   a 3-oxo-cis-vaccenoyl-[acp] + CO(2) + holo-[acyl-carrier protein] ⇌ a palmitoleoyl-[acp] + a malonyl-[acp]  (intracellular)

76. MNXR20971_i, EC 1.3.1.10
   H(+) + a trans-Δ3-cis-Δ9-hexadecenoyl-[acp] + NADPH ⇌ NADP(+) + a palmitoleoyl-[acp]  (intracellular)

77. NADPH2:quinone oxidoreductase, EC 1.6.5.5
   a quinone + NADPH ⇌ NADP(+) + semiquinone  (intracellular)
   Genes: MetaCyc_GIXU_3041_MONOMER

78. NADPH:quinone oxidoreductase, EC 1.6.5.10, 1.6.5.2
   H(+) + a quinone + NADPH ⇌ a quinol + NADP(+)  (intracellular)
   Genes: MetaCyc_GIXU_3041_MONOMER

79. MNXR37177_i, EC 1.1.5.4
   a quinone + (S)-malate ⇌ a quinol + oxaloacetate  (intracellular)
   Genes: MetaCyc_GIXU_910_MONOMER

80. citrate oxaloacetate-lyase (forming acetate from the pro-S carboxymethyl group of citrate), EC 4.1.3.6
   citrate ⇌ acetate + oxaloacetate  (intracellular)
   Genes: Caur_3809

81. O3-acetyl-L-serine:thiosulfate 2-amino-2-carboxyethyltransferase (reducing, L-cysteine-forming), EC 2.5.1.47, 2.5.1.49, 4.2.99.8
   H(+) + thioredoxin + trioxidosulfanidosulfate(1-) + O-acetyl-L-serine zwitterion ⇌ thioredoxin disulfide + acetate + L-cysteine zwitterion + HSO(3)(-)  (intracellular)
   Genes: Caur_1341 or Caur_3489 or Caur_3471

82. O-acetyl-L-homoserine:methanethiol 3-amino-3-carboxypropyltransferase, EC 2.5.1.49, 4.2.99.10
   H(+) + acetate + L-methionine zwitterion ⇌ methanethiol + O-acetyl-L-homoserine zwitterion  (intracellular)
   Genes: MetaCyc_GIXU_3970_MONOMER or MetaCyc_GIXU_3520_MONOMER

83. RXN-14007
   1-methylthio-xylulose 5-phosphate: C6H11O7PS + 2 H(+) ⇌ 1-deoxy-D-xylulose 5-phosphate(2-) + methanethiol  (intracellular)

84. MNXR24802_i, EC 2.8.1.10
   2-iminoacetate + 1-deoxy-D-xylulose 5-phosphate(2-) + a thiocarboxy-adenylated-[ThiS-Protein] ⇌ a ThiS sulfur-carrier protein + 2 H2O + (R,Z)- 2-(2-carboxy-4-methylthiazol-5(2H)-ylidene)ethyl phosphate  (intracellular)

85. MNXR24017_i, EC 2.7.7.73
   diphosphate(3-) + a carboxy-adenylated-[ThiS sulfur-carrier protein] ⇌ a ThiS sulfur-carrier protein + ATP  (intracellular)

86. MNXR62641_i, EC 2.5.1.3
   2 H(+) + 2-Methyl-4-amino-5-hydroxymethylpyrimidine diphosphate + (R,Z)- 2-(2-carboxy-4-methylthiazol-5(2H)-ylidene)ethyl phosphate ⇌ diphosphate(3-) + CO(2) + thiamine(1+) monophosphate(2-)  (intracellular)
   Genes: MetaCyc_GIXU_378_MONOMER

87. MNXR63219_i
   H(+) + a 2(R)-hydroperoxy fatty acid ⇌ CO(2) + H2O + fatty aldehyde  (intracellular)

88. MNXR64148_i, EC 1.2.1.-
   H2O + fatty aldehyde + NAD(+) ⇌ 2 H(+) + NADH(2-) + a straight chain 2,3,4-saturated fatty acid  (intracellular)
   Genes: MetaCyc_GIXU_968_MONOMER

89. MNXR64149_i, EC 6.2.1.-
   diphosphate(3-) + AMP + a straight chain 2,3,4-saturated fatty acyl CoA ⇌ CoA + ATP + a straight chain 2,3,4-saturated fatty acid  (intracellular)
   Genes: MetaCyc_GIXU_1914_MONOMER

90. MNXR23953_i, EC 1.3.1.9
   H(+) + NADH(2-) + a trans tetradec-2-enoyl-[acp] ⇌ a myristoyl-[acp] + NAD(+)  (intracellular)

91. MNXR63797_i, EC 2.3.1.41
   H(+) + a myristoyl-[acp] + malonyl-CoA ⇌ CoA + CO(2) + a 3-oxo-palmitoyl-[acp]  (intracellular)
   Genes: MetaCyc_GIXU_1133_MONOMER or MetaCyc_GIXU_1957_MONOMER or MetaCyc_GIXU_2445_MONOMER

92. MNXR23882_i, EC 1.1.1.100
   H(+) + NADPH + a 3-oxo-palmitoyl-[acp] ⇌ an (R)-3-hydroxypalmitoyl-[acp] + NADP(+)  (intracellular)
   Genes: MetaCyc_GIXU_3470_MONOMER

93. MNXR20008_i, EC 4.2.1.59
   H2O + a trans hexadecenoyl-[acp] ⇌ an (R)-3-hydroxypalmitoyl-[acp]  (intracellular)

94. MNXR24381_i, EC 1.3.1.-
   a (1'-hydroxy-3',5'-dioxo-2'-(3''-oxobutanoyl)cyclohexyl)-3,5-dioxohexanethioate-[PKS-acp] + NADPH ⇌ a (1',5'-dihydroxy-3'-oxo-2'-(3''-oxobutanoyl)cyclohexyl)-3,5-dioxohexanethioate-[PKS-acp] + NADP(+)  (intracellular)
   Genes: MetaCyc_GIXU_1269_MONOMER or MetaCyc_GIXU_3893_MONOMER

95. MNXR63636_i, EC 1.2.1.76
   H(+) + NADPH + succinyl-CoA ⇌ CoA + 4-oxobutanoate + NADP(+)  (intracellular)
   Genes: MetaCyc_GIXU_1395_MONOMER

96. MNXR63284_i, EC 1.1.1.36
   H(+) + NADPH + acetoacetyl-CoA ⇌ (R)-3-hydroxybutanoyl-CoA(4-) + NADP(+)  (intracellular)
   Genes: MetaCyc_GIXU_1483_MONOMER

97. MNXR9994_i, EC 1.1.1.201
   H(+) + 3alpha,12alpha-dihydroxy-7-oxo-5beta-cholanate + NADPH ⇌ 7-epicholate + NADP(+)  (intracellular)

98. 12beta-hydroxysteroid:NADP+ 12-oxidoreductase, EC 1.1.1.238
   H(+) + 3alpha,7alpha-dihydroxy-12-oxo-5beta-cholanate + NADPH ⇌ 3alpha,7alpha,12beta-trihydroxy-5beta-cholanate + NADP(+)  (intracellular)

99. 3alpha,7alpha,12alpha-trihydroxy-5beta-cholanate:NADP+ 12-oxidoreductase, EC 1.1.1.176
   H(+) + 3alpha,7alpha-dihydroxy-12-oxo-5beta-cholanate + NADPH ⇌ cholate + NADP(+)  (intracellular)

100. MNXR21502_i, EC 1.1.1.-
   H(+) + NADH(2-) + 3-dehydrocholate ⇌ cholate + NAD(+)  (intracellular)

101. 3alpha,7alpha,12alpha-Trihydroxy-5beta-cholanate:NAD+ 7-oxidoreductase, EC 1.1.1.159
   H(+) + NADH(2-) + 3alpha,12alpha-dihydroxy-7-oxo-5beta-cholanate ⇌ cholate + NAD(+)  (intracellular)
   Genes: MetaCyc_GIXU_2447_MONOMER

102. MNXR23952_i, EC 1.3.1.9
   H(+) + NADH(2-) + a trans dodec-2-enoyl-[acp] ⇌ a dodecanoyl-[acp] + NAD(+)  (intracellular)

103. MNXR37884_i, EC 2.3.1.41
   CO(2) + a 3-oxo-myristoyl-[acp] + holo-[acyl-carrier protein] ⇌ a dodecanoyl-[acp] + a malonyl-[acp]  (intracellular)
   Genes: MetaCyc_GIXU_2445_MONOMER

104. MNXR62388_i, EC 2.3.1.180
   a 3-oxo-glutaryl-[acp] methyl ester + CoA + CO(2) ⇌ a malonyl-[acp] + malonyl-CoA methyl ester  (intracellular)

105. MNXR37790_i
   a 3-oxo-petroslinoyl-[acp] + CO(2) + holo-[acyl-carrier protein] ⇌ a Δ4-hexadecenoyl-[acp] + a malonyl-[acp]  (intracellular)

106. MNXR19386_i, EC 2.3.1.180
   CoA + CO(2) + an acetoacetyl-[acp] ⇌ acetyl-CoA(4-) + a malonyl-[acp]  (intracellular)
   Genes: MetaCyc_GIXU_3581_MONOMER

107. MNXR37931_i
   a cis-Δ3-decenoyl-[acp] + a malonyl-[acp] ⇌ a 3-oxo-cis-Δ5-dodecenoyl-[acp] + CO(2) + holo-[acyl-carrier protein]  (intracellular)
   Genes: MetaCyc_GIXU_1133_MONOMER or MetaCyc_GIXU_1957_MONOMER or MetaCyc_GIXU_3581_MONOMER

108. MNXR24130_i, EC 1.1.1.100
   H(+) + a 3-oxo-cis-Δ5-dodecenoyl-[acp] + NADPH ⇌ a 3R-hydroxy cis Δ5-dodecenoyl-[acp] + NADP(+)  (intracellular)
   Genes: MetaCyc_GIXU_3470_MONOMER

109. MNXR24131_i, EC 4.2.1.59
   a trans-Δ3-cis-Δ5-dodecenoyl-[acp] + H2O ⇌ a 3R-hydroxy cis Δ5-dodecenoyl-[acp]  (intracellular)

110. MNXR5632_i, EC 1.1.1.-, 1.1.1.42
   H(+) + oxalatosuccinate(3-) + NADPH ⇌ D-threo-isocitrate(3-) + NADP(+)  (intracellular)
   Genes: MetaCyc_GIXU_2942_MONOMER

111. MNXR3074_i, EC 4.1.3.1
   D-threo-isocitrate(3-) ⇌ succinate(2-) + glyoxylate  (intracellular)
   Genes: MetaCyc_GIXU_3945_MONOMER

112. MNXR62931_i, EC 1.4.3.19
   H(+) + 2-iminoacetate + H2O ⇌ NH4(+) + glyoxylate  (intracellular)

113. MNXR22522_i
   2 H2O + acetyl-CoA(4-) ⇌ 5 H(+) + CoA + glyoxylate  (intracellular)

114. MNXR24220_i, EC 1.7.2.2
   7 H(+) + nitrite + 6 a reduced cytochrome c552 ⇌ 6 an oxidized cytochrome c552 + NH4(+) + 2 H2O  (intracellular)

115. RXN-14033
   alpha-aminobutyric acid + H2O ⇌ 2-oxobutanoate + NH4(+) + 2 H(+)  (intracellular)
   Genes: MetaCyc_GIXU_3321_MONOMER

116. L-glutamate:ferredoxin oxidoreductase (deaminating), EC 1.4.7.1
   3 H(+) + NH4(+) + 2 reduced ferredoxin + 2-oxoglutarate ⇌ 2 oxidized ferredoxin + H2O + L-glutamate  (intracellular)
   Genes: MetaCyc_GIXU_3306_MONOMER

117. hydrogen:ferredoxin oxidoreductase, EC 1.12.7.2, 1.12.99.-
   2 H(+) + reduced ferredoxin ⇌ oxidized ferredoxin + H2  (intracellular)
   Genes: MetaCyc_GIXU_1205_MONOMER

118. Ferredoxin:NADP+ oxidoreductase, EC 1.18.1.2
   H(+) + 2 reduced ferredoxin + NADP(+) ⇌ 2 oxidized ferredoxin + NADPH  (intracellular)
   Genes: MetaCyc_GIXU_1559_MONOMER

119. aldehyde:ferredoxin oxidoreductase, EC 1.2.7.5
   3 H(+) + 2 reduced ferredoxin + fatty acid anion ⇌ 2 oxidized ferredoxin + H2O + aldehyde  (intracellular)
   Genes: MetaCyc_GIXU_1554_MONOMER

120. Alkanal,reduced-FMN:oxygen oxidoreductase (1-hydroxylating, luminescing), EC 1.14.14.3
   2 H(+) + H2O + hnu + flavin mononucleotide + fatty acid anion ⇌ FMNH2 + aldehyde + dioxygen  (intracellular)
   Genes: MetaCyc_GIXU_438_MONOMER or MetaCyc_GIXU_2879_MONOMER or MetaCyc_GIXU_3350_MONOMER

121. MNXR63782_i, EC 1.4.3.4
   H2O + dioxygen + monoamine ⇌ hydrogen peroxide + aldehyde + an alkylamine  (intracellular)
   Genes: MetaCyc_GIXU_2286_MONOMER

122. MNXR37387_i, EC 1.1.2.8
   a primary alcohol + 2 an oxidized cytochrome c550 ⇌ aldehyde + 2 a reduced cytochrome c550  (intracellular)
   Genes: MetaCyc_GIXU_32_MONOMER or MetaCyc_GIXU_159_MONOMER or MetaCyc_GIXU_420_MONOMER or MetaCyc_GIXU_1130_MONOMER or MetaCyc_GIXU_1989_MONOMER or MetaCyc_GIXU_2855_MONOMER or MetaCyc_GIXU_3226_MONOMER or MetaCyc_GIXU_3895_MONOMER

123. alcohol:azurin oxidoreductase, EC 1.1.9.1
   a primary alcohol + an oxidized azurin ⇌ aldehyde + a reduced azurin  (intracellular)
   Genes: MetaCyc_GIXU_32_MONOMER or MetaCyc_GIXU_159_MONOMER or MetaCyc_GIXU_420_MONOMER or MetaCyc_GIXU_1130_MONOMER or MetaCyc_GIXU_1989_MONOMER or MetaCyc_GIXU_2855_MONOMER or MetaCyc_GIXU_3226_MONOMER or MetaCyc_GIXU_3895_MONOMER

124. MNXR37386_i, EC 1.1.2.7
   2 an oxidized cytochrome cL + a primary alcohol ⇌ 2 a reduced cytochrome cL + aldehyde  (intracellular)
   Genes: MetaCyc_GIXU_32_MONOMER or MetaCyc_GIXU_159_MONOMER or MetaCyc_GIXU_420_MONOMER or MetaCyc_GIXU_1130_MONOMER or MetaCyc_GIXU_1989_MONOMER or MetaCyc_GIXU_2855_MONOMER or MetaCyc_GIXU_3226_MONOMER or MetaCyc_GIXU_3895_MONOMER

125. RCH2NH2:oxygen oxidoreductase(deaminating)(flavin-containing), EC 1.4.3.10, 1.4.3.12, 1.4.3.21, 1.4.3.22, 1.4.3.4, 1.4.3.5, 1.4.3.8
   H2O + dioxygen + an alkylamine ⇌ H(+) + NH4(+) + hydrogen peroxide + aldehyde  (intracellular)
   Genes: MetaCyc_GIXU_1008_MONOMER or MetaCyc_GIXU_1396_MONOMER

126. 2-oxo-acid carboxy-lyase (aldehyde-forming), EC 4.1.1.1
   H(+) + a 2-oxocarboxylate ⇌ CO(2) + aldehyde  (intracellular)
   Genes: MetaCyc_GIXU_1375_MONOMER

127. aldehyde:NADP+ oxidoreductase, EC 1.2.1.4, 1.2.1.5
   H2O + aldehyde + NADP(+) ⇌ 2 H(+) + NADPH + fatty acid anion  (intracellular)
   Genes: MetaCyc_GIXU_588_MONOMER or MetaCyc_GIXU_1376_MONOMER or MetaCyc_GIXU_1791_MONOMER or MetaCyc_GIXU_3384_MONOMER

128. Monocarboxylic acid amide amidohydrolase, EC 3.5.1.4
   H2O + monocarboxylic acid amide ⇌ H(+) + NH4(+) + fatty acid anion  (intracellular)
   Genes: MetaCyc_GIXU_600_MONOMER or MetaCyc_GIXU_1621_MONOMER or MetaCyc_GIXU_1397_MONOMER or MetaCyc_GIXU_1736_MONOMER

129. Acyl phosphate phosphohydrolase, EC 3.6.1.7
   H(+) + fatty acid anion + phosphate ⇌ acyl monophosphate + H2O  (intracellular)
   Genes: MetaCyc_GIXU_3646_MONOMER

130. MNXR61872_i, EC 3.5.1.14
   H2O + an N-acylated aliphatic-L-amino acid ⇌ fatty acid anion + an aliphatic L-amino acid  (intracellular)
   Genes: MetaCyc_GIXU_1581_MONOMER

131. MNXR63220_i, EC 1.2.1.3
   H2O + fatty aldehyde + NAD(+) ⇌ H(+) + NADH(2-) + fatty acid anion  (intracellular)
   Genes: MetaCyc_GIXU_968_MONOMER

132. Carboxylic-ester hydrolase, EC 3.1.1.1
   H(+) + fatty acid anion + a primary alcohol ⇌ carboxylic ester + H2O  (intracellular)
   Genes: MetaCyc_GIXU_1787_MONOMER

133. MNXR62675_i, EC 1.2.1.-
   H(+) + NADH(2-) + propanoyl-CoA ⇌ CoA + NAD(+) + propanal  (intracellular)
   Genes: MetaCyc_GIXU_1370_MONOMER

134. MNXR23951_i, EC 1.3.1.9
   H(+) + NADH(2-) + a trans-Δ2-decenoyl-[acp] ⇌ a decanoyl-[acp] + NAD(+)  (intracellular)

135. MNXR37883_i, EC 2.3.1.41
   CO(2) + a 3-oxo-dodecanoyl-[acp] + holo-[acyl-carrier protein] ⇌ a decanoyl-[acp] + a malonyl-[acp]  (intracellular)
   Genes: MetaCyc_GIXU_2445_MONOMER

136. MNXR63795_i, EC 2.3.1.41
   H(+) + a decanoyl-[acp] + malonyl-CoA ⇌ CoA + CO(2) + a 3-oxo-dodecanoyl-[acp]  (intracellular)
   Genes: MetaCyc_GIXU_1133_MONOMER or MetaCyc_GIXU_1957_MONOMER or MetaCyc_GIXU_2445_MONOMER

137. MNXR23874_i, EC 1.1.1.100
   H(+) + NADPH + a 3-oxo-dodecanoyl-[acp] ⇌ a (R)-3-hydroxydodecanoyl-[acp] + NADP(+)  (intracellular)
   Genes: MetaCyc_GIXU_3470_MONOMER

138. MNXR23875_i, EC 4.2.1.59
   H2O + a trans dodec-2-enoyl-[acp] ⇌ a (R)-3-hydroxydodecanoyl-[acp]  (intracellular)

139. MNXR3069_i, EC 1.1.1.42
   D-threo-isocitrate(3-) + NADP(+) ⇌ CO(2) + 2-oxoglutarate + NADPH  (intracellular)
   Genes: MetaCyc_GIXU_2942_MONOMER

140. MNXR3068_i, EC 1.1.1.286, 1.1.1.41
   D-threo-isocitrate(3-) + NAD(+) ⇌ NADH(2-) + CO(2) + 2-oxoglutarate  (intracellular)
   Genes: MetaCyc_GIXU_2942_MONOMER